One subsystem of AGORA2 Staphylococcus epidermidis W23144, a genome-scale metabolic model of Staphylococcus epidermidis W23144, version 2.01: 3 reactions and 3 genes.

1. 6, 7-Dihydropteridine Reductase, EC 1.5.1.34
   6,7-dihydrobiopterin + H+ + NADH => NAD+ + 5,6,7,8-tetrahydrobiopterin  (cytosol)
   Genes: HMPREF0791_RS04080 or HMPREF0791_RS04565

2. GTP Cyclohydrolase I, EC 3.5.4.16
   GTP + H2O => 7,8-dihydroneopterin 3-triphosphate(4-) + Formate + H+  (cytosol)
   Genes: HMPREF0791_RS11850

3. NADPH:6, 7-Dihydropteridine Oxidoreductase Ec:1.5.1.34
   6,7-dihydrobiopterin + H+ + NADPH => NADP+ + 5,6,7,8-tetrahydrobiopterin  (cytosol)
   Genes: HMPREF0791_RS04565 or HMPREF0791_RS04080

Subsystem: Tetrahydrobiopterin metabolism